Transport in an organism or community that the file does not name (part 2 of 2)
Subsystem of iCHO3K_cho_prod_generic_unblocked (LewisLabUCSD/iCHO3K), a genome-scale metabolic model of an organism or community that the file does not name. It holds 370 reactions and 189 genes.
The model file names no subsystems; reactions are grouped by the subsystem or pathway that their identifiers have in BiGG, VMH, KEGG or MetaCyc, so a group may be only a fragment of its pathway.

reaction | equation | compartment | EC | gene rule | PMID
TETPENT6COAtr: fatty acyl-CoA transport via diffusion | tetracosapentaenoyl coenzyme a, n-6 [endoplasmic reticulum] <=> tetracosapentaenoyl coenzyme a, n-6 [cytosol] | several | - | - | -
TETTH3COAtr: fatty acyl-CoA transport via diffusion | tetracosahexaenoyl coenzyme a [endoplasmic reticulum] <=> tetracosahexaenoyl coenzyme a [cytosol] | several | - | - | -
SameRxns039 | lactose [cytosol] <=> lactose c12h22o11 [extracellular space] | several | - | - | -
SameRxns048 | 2-amino-4-hydroxy-6-(erythro-1,2,3-trihydroxypropyl)dihydropteridine triphosphate [cytosol] <=> 2-amino-4-hydroxy-6-(erythro-1,2,3-trihydroxypropyl)dihydropteridine triphosphate [extracellular space] | several | - | - | -
SameRxns049 | 7,8-dihydroneopterin 3'-triphosphate(4-) [nucleus] <=> 2-amino-4-hydroxy-6-(erythro-1,2,3-trihydroxypropyl)dihydropteridine triphosphate [extracellular space] | several | - | - | -
SameRxns050 | hypothiocyanite [cytosol] <=> hypothiocyanite [extracellular space] | several | - | - | -
SameRxns062 | n-acetyl-seryl-aspartyl-lysyl-proline [cytosol] <=> n-acetyl-seryl-aspartyl-lysyl-proline [extracellular space] | several | - | - | -
SameRxns063 | lysyl-proline [cytosol] <=> lysyl-proline [extracellular space] | several | - | - | -
SameRxns064 | n-acetyl-seryl-aspartate [cytosol] <=> n-acetyl-seryl-aspartate [extracellular space] | several | - | - | -
SameRxns066 | kinetensin 1-7 [cytosol] <=> kinetensin 1-7 [extracellular space] | several | - | - | -
SameRxns068 | kinetensin 1-8 [cytosol] <=> kinetensin 1-8 [extracellular space] | several | - | - | -
SameRxns069 | hypochlorous acid [cytosol] <=> hypochlorous acid [extracellular space] | several | - | - | -
SameRxns073 | hypochlorous acid [lysosome] <=> hypochlorous acid [extracellular space] | several | - | - | -
SameRxns071 | hypochlorous acid [nucleus] <=> hypochlorous acid [extracellular space] | several | - | - | -
SameRxns075 | beta-casomorphin [cytosol] <=> beta-casomorphin [extracellular space] | several | - | - | -
SameRxns076 | beta-casomorphin (1-6) [cytosol] <=> beta-casomorphin (1-6) [extracellular space] | several | - | - | -
SameRxns077 | neocasomorphin [cytosol] <=> neocasomorphin [extracellular space] | several | - | - | -
SameRxns078 | neocasomorphin (1-5) [cytosol] <=> neocasomorphin (1-5) [extracellular space] | several | - | - | -
SameRxns079 | apelin-13 [cytosol] <=> apelin-13 [extracellular space] | several | - | - | -
SameRxns080 | apelin (1-12) [cytosol] <=> apelin (1-12) [extracellular space] | several | - | - | -
SameRxns081 | 2',3'-cyclic ump(1-) [cytosol] <=> 2',3'-cyclic ump [extracellular space] | several | - | - | -
SameRxns082 | 3'-ump(2-) [cytosol] <=> 3 ump c9h11n2o9p [extracellular space] | several | - | - | -
SameRxns083 | neuromedin n [cytosol] <=> neuromedin n [extracellular space] | several | - | - | -
SameRxns084 | neuromedin n (1-4) [cytosol] <=> neuromedin n (1-4) [extracellular space] | several | - | - | -
SameRxns087 | adpribose 2'-phosphate [cytosol] <=> adpribose 2'-phosphate [extracellular space] | several | - | - | -
SameRxns095 | imp c10h11n4o8p [cytosol] <=> imp c10h11n4o8p [extracellular space] | several | - | - | -
SameRxns105 | IMP [mitochondrion] <=> imp c10h11n4o8p [extracellular space] | several | - | - | -
SameRxns117 | alloxan [cytosol] <=> alloxan [extracellular space] | several | - | - | -
SameRxns118 | alloxan [nucleus] <=> alloxan [extracellular space] | several | - | - | -
SameRxns124 | sphingomyelin betaine [extracellular space] <=> sphingomyelin betaine [cytosol] | several | - | - | -
SameRxns125 | trehalose [extracellular space] <=> trehalose [cytosol] | several | - | - | -
SameRxns126 | maltononaose [cytosol] <=> maltononaose [extracellular space] | several | - | - | -
SameRxns127 | maltodecaose [cytosol] <=> maltodecaose [extracellular space] | several | - | - | -
SameRxns138 | spermine dialdehyde [cytosol] <=> spermine dialdehyde [extracellular space] | several | - | - | -
SameRxns137 | spermine dialdehyde [peroxisome] <=> spermine dialdehyde [extracellular space] | several | - | - | -
SameRxns139 | spermidine dialdehyde [cytosol] <=> spermidine dialdehyde [extracellular space] | several | - | - | -
SameRxns143 | gama-l-glutamyl-l-alanine [cytosol] <=> 5 l glutamyl l alanine c8h13n2o5 [extracellular space] | several | - | - | -
TAURCHAe: exit of taurine from the enterocytes | taurine c2h7no3s [cytosol] => taurine c2h7no3s [extracellular space] | several | - | - | -
THRt4rev: L-threonine via sodium symport, reversible | l-threonine [extracellular space] + sodium [extracellular space] <=> l-threonine [cytosol] + sodium [cytosol] | several | - | 100758864 | -
r1440: Transport reaction | l-threonine [cytosol] => l-threonine [mitochondrion] | several | - | - | -
SameRxns096 | camp c10h11n5o6p [Golgi apparatus] <=> camp c10h11n5o6p [extracellular space] | several | - | - | -
SameRxns097 | amp c10h12n5o7p [Golgi apparatus] <=> amp c10h12n5o7p [cytosol] | several | - | - | -
SameRxns098 | 3',5'-cyclic gmp [Golgi apparatus] <=> 3',5'-cyclic gmp [cytosol] | several | - | - | -
SameRxns108 | 1-phosphatidyl-1d-myo-inositol(1-) [Golgi apparatus] <=> 1-phosphatidyl-1d-myo-inositol(1-) [cytosol] | several | - | - | -
SameRxns111 | myo-inositol [Golgi apparatus] <=> myo-inositol [cytosol] | several | - | - | -
SameRxns148 | trihexosyl ceramide [cytosol] <=> trihexosyl ceramide [Golgi apparatus] | several | - | - | -
SameRxns149 | gd3 [cytosol] <=> gd3 [Golgi apparatus] | several | - | - | -
SameRxns150 | gt3 [cytosol] <=> gt3 [Golgi apparatus] | several | - | - | -
SameRxns165 | atp c10h12n5o13p3 [Golgi apparatus] <=> atp c10h12n5o13p3 [extracellular space] | several | - | - | -
SameRxns112 | amp c10h12n5o7p [lysosome] <=> amp c10h12n5o7p [cytosol] | several | - | - | -
SameRxns113 | deoxyguanosine [lysosome] <=> deoxyguanosine [cytosol] | several | - | - | -
SameRxns114 | DGMP [lysosome] <=> dgmp c10h12n5o7p [cytosol] | several | - | - | -
SameRxns115 | gmp c10h12n5o8p [lysosome] <=> gmp c10h12n5o8p [cytosol] | several | - | - | -
GDPFUCtr: GDPFuc ER transport via GMP antiport | gdp-l-fucose [cytosol] + gmp(3-) [endoplasmic reticulum] <=> gdp-l-fucose [endoplasmic reticulum] + gmp c10h12n5o8p [cytosol] | several | - | - | -
GMPtr: GMP transport (ER) | gmp c10h12n5o8p [cytosol] <=> gmp(3-) [endoplasmic reticulum] | several | - | - | -
SameRxns104 | gmp(3-) [mitochondrion] <=> gmp c10h12n5o8p [cytosol] | several | - | - | -
SameRxns116 | 2-deoxyadenosine [lysosome] <=> deoxyadenosine [cytosol] | several | - | - | -
SameRxns119 | ump c9h11n2o9p [lysosome] <=> ump c9h11n2o9p [cytosol] | several | - | - | -
SameRxns120 | 2'-deoxycytidine [lysosome] <=> deoxycytidine [cytosol] | several | - | - | -
SameRxns121 | dtmp c10h13n2o8p [lysosome] <=> dtmp c10h13n2o8p [cytosol] | several | - | - | -
SameRxns006 | choloyl-coa(4-) [mitochondrion] <=> choloyl-coa(4-) [cytosol] | several | - | - | -
SameRxns016 | octadecenoate (n-c18:1); cis-9-octadecenoate [mitochondrion] <=> octadecenoate (n-c18:1) [extracellular space] | several | - | - | -
SameRxns017 | behenate, docosanoate [mitochondrion] <=> behenate, docosanoate [extracellular space] | several | - | - | -
SameRxns018 | behenate, docosanoate [peroxisome] <=> behenate, docosanoate [extracellular space] | several | - | - | -
SameRxns021 | clupanodonyl coa [mitochondrion] <=> clupanodonyl coa [cytosol] | several | - | - | -
CLPNDCOAtbc: fatty acid intracellular transport | atp c10h12n5o13p3 [cytosol] + clupanodonyl coa [cytosol] + h2o [cytosol] => adp c10h12n5o10p2 [cytosol] + clupanodonyl coa [peroxisome] + H+ [cytosol] + phosphate [cytosol] | several | - | - | -
SameRxns024 | lignocerate; tetracosanoic acid [mitochondrion] <=> lignoceric acid [cytosol] | several | - | - | -
SameRxns025 | lignocerate; tetracosanoic acid [peroxisome] <=> lignoceric acid [cytosol] | several | - | - | -
SameRxns029 | tetracosapentaenoyl coenzyme a, n-3 [mitochondrion] <=> tetracosapentaenoyl coenzyme a, n-3 [cytosol] | several | - | - | -
SameRxns030 | tetracosatetraenoyl coenzyme a [mitochondrion] <=> tetracosatetraenoyl coenzyme a [cytosol] | several | - | - | -
TTCTECOAtr: fatty acyl-CoA transport via diffusion | tetracosatetraenoyl coenzyme a [endoplasmic reticulum] <=> tetracosatetraenoyl coenzyme a [cytosol] | several | - | 100774950 or 100774029 or 100754190 | -
SameRxns032 | octadecanoate (n-c18:0) [mitochondrion] <=> octadecanoate (n-c18:0) [extracellular space] | several | - | - | -
SameRxns031 | octadecanoate (n-c18:0) [peroxisome] <=> octadecanoate (n-c18:0) [extracellular space] | several | - | - | -
SameRxns033 | arachidate [mitochondrion] <=> arachidic acid [extracellular space] | several | - | - | -
SameRxns034 | arachidate [peroxisome] <=> arachidic acid [extracellular space] | several | - | - | -
SameRxns046 | hydroxypyruvate [mitochondrion] <=> hydroxypyruvate [cytosol] | several | - | - | -
SameRxns088 | nmn c11h14n2o8p [mitochondrion] <=> nmn c11h14n2o8p [cytosol] | several | - | - | -
SameRxns090 | nicotinate d-ribonucleotide [mitochondrion] <=> nicotinate d-ribonucleotide [cytosol] | several | - | - | -
SameRxns091 | deamino-nad+ [mitochondrion] <=> deamino-nad+ [cytosol] | several | - | - | -
SameRxns100 | didp; 2'-deoxyinosine-5'-diphosphate(3-) [mitochondrion] <=> didp; 2'-deoxyinosine-5'-diphosphate(3-) [cytosol] | several | - | - | -
SameRxns101 | ditp(4-) [mitochondrion] <=> ditp(4-) [cytosol] | several | - | - | -
SameRxns102 | idp(3-) [mitochondrion] <=> idp c10h11n4o11p2 [cytosol] | several | - | - | -
SameRxns015 | prostaglandin e3 [nucleus] <=> prostaglandin e3 [extracellular space] | several | - | - | -
SameRxns106 | amp c10h12n5o7p [nucleus] <=> amp c10h12n5o7p [cytosol] | several | - | - | -
SameRxns151 | n-acylsphingosine [nucleus] <=> n-acylsphingosine [extracellular space] | several | - | - | -
SameRxns152 | udpgalactose [nucleus] <=> udpgalactose [extracellular space] | several | - | - | -
SameRxns153 | Urate [nucleus] <=> urate c5h4n4o3 [extracellular space] | several | - | - | -
SameRxns154 | Urea [nucleus] <=> urea ch4n2o [cytosol] | several | - | - | -
SameRxns163 | NADPH [cytosol] => nadph(-4) [nucleus] | several | - | - | -
SameRxns164 | nadp(-3) [nucleus] => NADP+ [cytosol] | several | - | - | -
SameRxns009 | propionate [peroxisome] <=> propionate (n-c3:0) [extracellular space] | several | - | - | -
PPAt: Propionate transport, diffusion | propionate (n-c3:0) [extracellular space] => propionate (n-c3:0) [cytosol] | several | - | - | -
SameRxns020 | octanoate (n-c8:0) [peroxisome] <=> octanoate (n-c8:0) [extracellular space] | several | - | - | -
SameRxns022 | phytanic acid [cytosol] <=> phytanic acid [peroxisome] | several | - | - | -
SameRxns028 | adrenic acid; 7z,10z,13z,16z-docosatetraenoic acid [peroxisome] <=> adrenic acid [cytosol] | several | - | - | -
SameRxns042: formaldehyde transport via diffusion (peroxisomal) | formaldehyde [peroxisome] <=> formaldehyde [cytosol] | several | - | - | -
SameRxns136 | spermine(4+) [peroxisome] <=> spermine c10h30n4 [extracellular space] | several | - | - | -
TXB2tr: Thromboxane B2 transport | thromboxane-b2 [cytosol] <=> thromboxane b2 [endoplasmic reticulum] | several | - | 100763203 or 100761164 or 100763775 | -
THYSTte: Transport of thyroxine sulfate | thyroxine sulfate [cytosol] => thyroxine sulfate [extracellular space] | several | - | - | -
UTPtm: UTP diffusion in mitochondrion | Uridine 5'-triphosphate [cytosol] <=> Uridine 5'-triphosphate [mitochondrion] | several | - | 100764208 | -
TMNDNCCOAtcx: fatty acid intracellular transport | atp c10h12n5o13p3 [cytosol] + h2o [cytosol] + timnodonyl coenzyme a [cytosol] <=> adp c10h12n5o10p2 [cytosol] + H+ [cytosol] + phosphate [cytosol] + timnodonyl coenzyme a [peroxisome] | several | - | - | -
gthox_export: glutathione transport via diffusion | oxidized glutathione [cytosol] <=> oxidized glutathione [extracellular space] | several | - | - | -
r0963: Folate facilitated diffusion | folate [extracellular space] => folate [cytosol] | several | - | 100689330 | -
r1090: Tcdb:2.A.47.1.9 Tcdb:2.A.29.7.2 | citrate [extracellular space] + sodium [extracellular space] => citrate [cytosol] + sodium [cytosol] | several | - | 100751442 or 100754900 | -
r1423: Facilitated diffusion | phosphate [cytosol] => phosphate [extracellular space] | several | - | - | -
r1493: Utilized transport | reduced glutathione [cytosol] => reduced glutathione [extracellular space] | several | - | - | -
GM4Pabc: ATP-binding Cassette (ABC) TCDB:3.A.1.211.1 | gm4-pool [cytosol] + atp c10h12n5o13p3 [cytosol] + h2o [cytosol] => gm4-pool [extracellular space] + adp c10h12n5o10p2 [cytosol] + H+ [cytosol] + phosphate [cytosol] | several | - | 100761226 | -
GTHLabc: ATP-binding Cassette (ABC) TCDB:3.A.1.208.15 | glutathionyl-leuc4 [cytosol] + atp c10h12n5o13p3 [cytosol] + h2o [cytosol] => glutathionyl-leuc4 [extracellular space] + adp c10h12n5o10p2 [cytosol] + H+ [cytosol] + phosphate [cytosol] | several | - | 100774121 | -
GTHETCabc: ATP-binding Cassette (ABC) TCDB:3.A.1.208.15 | s-glutathionyl-ethacrynic-acid [cytosol] + atp c10h12n5o13p3 [cytosol] + h2o [cytosol] => s-glutathionyl-ethacrynic-acid [extracellular space] + adp c10h12n5o10p2 [cytosol] + H+ [cytosol] + phosphate [cytosol] | several | - | 100774121 | -
Zn2t: Zinc (Zn+2) transport via bicarbonate countertransport | bicarbonate [cytosol] + zinc [extracellular space] <=> bicarbonate [extracellular space] + zinc [cytosol] | several | - | 100752281 | -
Znabc: zinc (Zn+2) transport via ABC system | atp c10h12n5o13p3 [cytosol] + h2o [cytosol] + zinc [extracellular space] => adp c10h12n5o10p2 [cytosol] + H+ [cytosol] + phosphate [cytosol] + zinc [cytosol] | several | - | 100750884 | -
r0838: Free diffusion | ammonium [cytosol] <=> ammonium [mitochondrion] | several | - | - | -
r1291: Postulated transport reaction | propanoyl-coa [cytosol] <=> propanoyl-coa [mitochondrion] | several | - | - | -
r1427: Histidine mitochondrial Carrier (MC) TCDB:2.A.29.19.1 | H+ [cytosol] + l-histidine [cytosol] => H+ [mitochondrion] + l-histidine [mitochondrion] | several | - | 100758204 | -
r1290: FAD/FADH2 transport reaction | FAD [cytosol] + FADH2 [mitochondrion] <=> FAD [mitochondrion] + FADH2 [cytosol] | several | - | - | -
DDCAte: Proposed Fatty Acid Transporter (FAT) TCDB:4.C.1.1.5 | dodecanoate (n-c12:0) [extracellular space] => dodecanoate (n-c12:0) [cytosol] | several | - | 100754190 | -
BiGGRxn71 | h2o [mitochondrion] + NAD+ [mitochondrion] <=> adpribose c15h21n5o14p2 [cytosol] + H+ [mitochondrion] + nicotinamide [mitochondrion] | several | - | 100756695 or 100757186 or 100762304 or 100763298 or 100766923 or 100767069 or 100768923 or 100769622 | -
BiGGEx08 | nicotinamide [mitochondrion] <=> nicotinamide [extracellular space] | several | - | 100766754 or 100774121 | -
NCAMDe: release of nicotinamide at the basolateral surface | nicotinamide [cytosol] <=> nicotinamide [extracellular space] | several | - | - | -
RE1826M | 3alpha,7alpha-dihydroxy-5beta-cholestane [mitochondrion] + 5 H+ [cytosol] + 3 o2 [cytosol] + 6 reduced [cytosol] => 5beta-cholestane-3alpha,7alpha,27-triol [mitochondrion] + 4 h2o [mitochondrion] + 6 oxidized [mitochondrion] | several | - | 100751584 | -
2AOBUTtm | l-2-amino-3-oxobutanoic acid [cytosol] <=> l-2-amino-3-oxobutanoate [mitochondrion] | several | - | - | -
BALAPAT1tc: transport of beta alanine by PAT1 in renal and intestinal cells | beta-alanine [extracellular space] + H+ [extracellular space] => beta-alanine [cytosol] + H+ [cytosol] | several | - | 100766093 | -
C16txc: transport of palmitoylcoa into peroxisomes | atp c10h12n5o13p3 [cytosol] + h2o [cytosol] + palmitoyl-coa (n-c16:0coa) [cytosol] => adp c10h12n5o10p2 [cytosol] + H+ [cytosol] + phosphate [cytosol] + palmitoyl-coa (n-c16:0coa) [peroxisome] | several | - | 100769988 | -
C2tcx: transport of acetylcarnitine from peroxisomes to cytosol | o acetylcarnitine c9h17no4 [peroxisome] <=> o acetylcarnitine c9h17no4 [cytosol] | several | - | 100765000 | -
r2433: Mitochondrial Carrier (Mc) Tcdb:2.A.29.8.3 | o acetylcarnitine c9h17no4 [cytosol] + l-carnitine [mitochondrion] <=> o acetylcarnitine c9h17no4 [mitochondrion] + l-carnitine [cytosol] | several | - | 100765000 | -
CRNCT2te: Carnitine Transport by Ct2 | l-carnitine [cytosol] <=> l-carnitine [extracellular space] | several | - | 100753777 | -
CRNrtx: reversible transport of L-Carnitine in peroxisome | l-carnitine [cytosol] <=> l-carnitine [peroxisome] | several | - | - | -
HMR_2823 | l-carnitine [cytosol] + Vaccenyl carnitine [endoplasmic reticulum] <=> l-carnitine [endoplasmic reticulum] + Vaccenyl carnitine [cytosol] | several | - | 100755796 | -
HMR_2837 | eicosanoylcarnitine [endoplasmic reticulum] + l-carnitine [cytosol] <=> arachidyl carnitine [cytosol] + l-carnitine [endoplasmic reticulum] | several | - | 100755796 | -
HMR_2839 | eicosenoylcarnitine(9) [endoplasmic reticulum] + l-carnitine [cytosol] <=> eicosenoylcarnitine(9) [cytosol] + l-carnitine [endoplasmic reticulum] | several | - | 100755796 | -
HMR_2853 | docosenoylcarnitine [endoplasmic reticulum] + l-carnitine [cytosol] <=> docosenoylcarnitine [cytosol] + l-carnitine [endoplasmic reticulum] | several | - | 100755796 | -
HMR_2863 | l-carnitine [endoplasmic reticulum] + eicosatetranoyl carnitine [cytosol] <=> l-carnitine [cytosol] + 8z,11z,14z,17z-eicosatetraenoylcarnitine [endoplasmic reticulum] | several | - | 100755796 | -
HMR_2867 | clupanodonyl carnitine [cytosol] + l-carnitine [endoplasmic reticulum] <=> clupanodonyl carnitine [endoplasmic reticulum] + l-carnitine [cytosol] | several | - | 100755796 | -
HMR_2869 | docosahexaenoylcarnitine [endoplasmic reticulum] + l-carnitine [cytosol] <=> cervonyl carnitine [cytosol] + l-carnitine [endoplasmic reticulum] | several | - | 100755796 | -
HMR_2875 | 10z,13z,16z,19z-docosatetraenoylcarnitine [cytosol] + l-carnitine [endoplasmic reticulum] <=> 10z,13z,16z,19z-docosatetraenoylcarnitine [endoplasmic reticulum] + l-carnitine [cytosol] | several | - | 100755796 | -
HMR_2878 | 12z,15z,18z,21z-tetracosatetraenoylcarnitine [cytosol] + l-carnitine [endoplasmic reticulum] <=> 12z,15z,18z,21z-tetracosatetraenoylcarnitine [endoplasmic reticulum] + l-carnitine [cytosol] | several | - | 100755796 | -
HMR_2896 | Docosa-4,7,10,13,16-pentaenoyl carnitine [endoplasmic reticulum] + l-carnitine [cytosol] <=> Docosa-4,7,10,13,16-pentaenoyl carnitine [cytosol] + l-carnitine [endoplasmic reticulum] | several | - | 100755796 | -
HMR_2900 | 11z,14z-eicosadienoylcarnitine [endoplasmic reticulum] + l-carnitine [cytosol] <=> 11z,14z-eicosadienoylcarnitine [cytosol] + l-carnitine [endoplasmic reticulum] | several | - | 100755796 | -
HMR_2904 | 10z,13z,16z-docosatrienoylcarnitine [cytosol] + l-carnitine [endoplasmic reticulum] <=> 10z,13z,16z-docosatrienoylcarnitine [endoplasmic reticulum] + l-carnitine [cytosol] | several | - | 100755796 | -
HMR_2910 | l-carnitine [cytosol] + Tetracosanoyl-carnitine [endoplasmic reticulum] <=> l-carnitine [endoplasmic reticulum] + Tetracosanoyl-carnitine [cytosol] | several | - | 100755796 | -
HMR_2913 | l-carnitine [endoplasmic reticulum] + nervonyl carnitine; cis-15-tetracosenoyl carnitin 24:1 cis, [cytosol] <=> l-carnitine [cytosol] + 15z-tetracosenoylcarnitine [endoplasmic reticulum] | several | - | 100755796 | -
HMR_2916 | l-carnitine [cytosol] + hexacosanoylcarnitine [endoplasmic reticulum] <=> l-carnitine [endoplasmic reticulum] + hexacosanoyl carnitine [cytosol] | several | - | 100755796 | -
HMR_2922 | l-carnitine [endoplasmic reticulum] + tetracosapentaenoyl carnitine 3 [cytosol] <=> l-carnitine [cytosol] + 9z,12z,15z,18z,21z-tetracosapentaenoylcarnitine [endoplasmic reticulum] | several | - | 100755796 | -
HMR_2925 | l-carnitine [endoplasmic reticulum] + tetracosatetraenoyl carnitine [cytosol] <=> l-carnitine [cytosol] + 9z,12z,15z,18z-tetracosatetraenoylcarnitine [endoplasmic reticulum] | several | - | 100755796 | -
HMR_2928 | l-carnitine [endoplasmic reticulum] + tetracosapentaenoyl carnitine 6 [cytosol] <=> l-carnitine [cytosol] + 6z,9z,12z,15z,18z-tetracosapentaenoylcarnitine [endoplasmic reticulum] | several | - | 100755796 | -
HMR_2931 | 6z,9z,12z,15z,18z,21z-tetracosahexaenoylcarnitine [cytosol] + l-carnitine [endoplasmic reticulum] <=> 6z,9z,12z,15z,18z,21z-tetracosahexaenoylcarnitine [endoplasmic reticulum] + l-carnitine [cytosol] | several | - | 100755796 | -
HMR_2606 | tridecanoylcarnitine [mitochondrion] + l-carnitine [cytosol] <=> tridecanoylcarnitine [cytosol] + l-carnitine [mitochondrion] | several | - | 100765000 | -
HMR_2616 | tetradecenoylcarnitine(7) [mitochondrion] + l-carnitine [cytosol] <=> tetradecenoylcarnitine(7) [cytosol] + l-carnitine [mitochondrion] | several | - | 100765000 | -
HMR_2655 | l-carnitine [cytosol] + stearoylcarnitine [mitochondrion] <=> l-carnitine [mitochondrion] + stearoylcarnitine [cytosol] | several | - | 100765000 | -
HMR_2744 | l-carnitine [cytosol] + linoleyl carnitine [mitochondrion] <=> l-carnitine [mitochondrion] + linoleyl carnitine [cytosol] | several | - | 100765000 | -
HMR_2748 | l-carnitine [cytosol] + gamma-linolenyl carnitine [mitochondrion] <=> l-carnitine [mitochondrion] + gamma-linolenyl carnitine [cytosol] | several | - | 100765000 | -
r2436: Mitochondrial Carrier (Mc) Tcdb:2.A.29.8.3 | l-carnitine [mitochondrion] + octadecenoyl carnitine [cytosol] <=> l-carnitine [cytosol] + octadecenoyl carnitine [mitochondrion] | several | - | 100765000 | -
FOLTle: folate uptake into the enterocytes | folate [extracellular space] + H+ [extracellular space] => folate [cytosol] + H+ [cytosol] | several | - | 100757832 | -
NACDe: release of nicotinate at the basolateral surface | nicotinate [cytosol] <=> nicotinate [extracellular space] | several | - | - | -
OCT11EFATP: uptake of vaccenic acid by cells | atp c10h12n5o13p3 [cytosol] + CoA [cytosol] + vaccenic acid [extracellular space] => amp c10h12n5o7p [cytosol] + diphosphate [cytosol] + cis-vaccenoyl CoA [cytosol] | several | - | 100774950 or 100754190 or 100752129 or 100765865 or 100765567 or 100774029 | -
PCHOLHSTDe | phosphatidylcholine [cytosol] => phosphatidylcholine [extracellular space] | several | - | - | -
PMTCOAFABP1tc: transport of palmitoyl coA into the enterocytes | palmitoyl-coa (n-c16:0coa) [cytosol] <=> palmitoyl-coa (n-c16:0coa) [endoplasmic reticulum] | several | - | 100769104 or 100754164 or 100761139 or 100760812 or 100762553 or 100767370 or 100752143 | -
RTOTAL3FATPc: uptake of Rtotal3 by enterocytes | r total 3 position [extracellular space] + atp c10h12n5o13p3 [cytosol] + CoA [cytosol] => rtotal3coa c [cytosol] + amp c10h12n5o7p [cytosol] + diphosphate [cytosol] | several | - | 100765865 | -
Rtotalcoatx | rtotalcoa c [cytosol] <=> rtotalcoa [peroxisome] | several | - | - | -
dCMPtl: dCMP transport to lysosol | dcmp c9h12n3o7p [cytosol] <=> DCMP [lysosome] | several | - | - | -
20AHCHtr: Transport of 20-hydroxycholesterol, Endoplasmatic Reticulum | 20-hydroxycholesterol [mitochondrion] <=> 20-hydroxycholesterol [endoplasmic reticulum] | several | - | - | -
CE7145: Transport of 13'-carboxy-alpha-tocotrienol, mitochondrial | 13'-carboxy-alpha-tocotrienol [endoplasmic reticulum] <=> 13'-carboxy-alpha-tocotrienol [mitochondrion] | several | - | - | -
VACC: Transport of trans-vaccenate, mitochondrial | trans-vaccenate [peroxisome] <=> trans-vaccenate [mitochondrion] | several | - | - | -
CRVNC: Transport of cervonic acid, mitochondrial | cervonic acid, c22:6 n-3 [peroxisome] <=> cervonic acid, c22:6 n-3 [mitochondrion] | several | - | - | -
C184CRN: Transport of c8:1fatty acyl-carnitine, mitochondrial | c8:1fatty acyl-carnitine, derived from c18:4 [peroxisome] <=> c8:1fatty acyl-carnitine, derived from c18:4 [mitochondrion] | several | - | - | -
HEXDIAC: Transport of hexadecanediocacid, endoplasmic reticulum | hexadecanediocacid [cytosol] <=> hexadecanediocacid [endoplasmic reticulum] | several | - | - | -
PAPS: Transport of PAPS, nuclear | 3'-phosphoadenosine 5'-phosphosulfate; (2r,3s,4r,5r)-5-(6-amino-9h-purin-9-yl)-4-hydroxy-2-({[(sulfonatooxy)phosphinato]oxy}methyl)oxolan-3-yl phosphate [lysosome] <=> 3'-phosphoadenosine 5'-phosphosulfate; (2r,3s,4r,5r)-5-(6-amino-9h-purin-9-yl)-4-hydroxy-2-({[(sulfonatooxy)phosphinato]oxy}methyl)oxolan-3-yl phosphate [nucleus] | several | - | - | -
5B471224ATtm: Transport of 5beta-cholestan-3alpha,7alpha,12alpha,24(s)-tetrol, mitochondrial | 5beta-cholestan-3alpha,7alpha,12alpha,24(s)-tetrol [cytosol] <=> 5beta-cholestan-3alpha,7alpha,12alpha,24(s)-tetrol [mitochondrion] | several | - | - | -
5B3724Ttm: Transport of 5beta-cholestane-3alpha,7alpha,24-triol, mitochondrial | 5beta-cholestane-3alpha,7alpha,24-triol [cytosol] <=> 5beta-cholestane-3alpha,7alpha,24-triol [mitochondrion] | several | - | - | -
TETRAHCAtm: Transport of tetrahca, mitochondrial | tetrahca [cytosol] <=> tetrahca [mitochondrion] | several | - | - | -
3724THCAtm: Transport of 3,7,24thca, mitochondrial | 3,7,24thca [cytosol] <=> 3,7,24thca [mitochondrion] | several | - | - | -
25THCACOAtx: Transport of 25(r)tetrahca coenzyme a, peroxisomal | 25(r)tetrahca coenzyme a [cytosol] <=> 25(r)tetrahca coenzyme a [peroxisome] | several | - | - | -
3724THCOAtx: Transport of 3,7,24thca coenzyme a, peroxisomal | 3,7,24thca coenzyme a [cytosol] <=> 3,7,24thca coenzyme a [peroxisome] | several | - | - | -
HMR_9728 | glycogen [cytosol] <=> glycogen [extracellular space] | several | - | - | -
HMR_8491 | damp c10h12n5o6p [cytosol] <=> damp(2-) [lysosome] | several | - | - | -
HMR_8562 | indole 3 acetaldehyde c10h9no [cytosol] <=> indole 3 acetaldehyde c10h9no [mitochondrion] | several | - | - | -
HMR_8639 | DNA [cytosol] <=> DNA [nucleus] | several | - | - | -
biomass_cho_s: biomass function of CHO-S WT cell line | 0.0867 DNA [nucleus] + 0.1733 rna (biomass) CHO-S Cell Line [cytosol] + 0.025686 glycogen, structure 2 (glycogenin-1,6-{7[1,4-glc], 4[1,4-glc]}) [cytosol] + 0.1726 Biomass Lipids CHO-S Cell Line [cytosol] + 4.1323 Biomass Protein for CHO-S Cell Line [cytosol] => | several | - | - | -
HMR_9673 | tetrahydrobiopterin [nucleus] <=> tetrahydrobiopterin [cytosol] | several | - | - | -
HMR_9679 | acetate [peroxisome] <=> acetate [cytosol] | several | - | - | -
HMR_7596 | o-alkylglycerone phosphate(2-) [cytosol] <=> o-alkylglycerone phosphate(2-) [peroxisome] | several | - | - | -
PGP_cho_tm: Transport of Phosphatidyl Glycerol Phosphate, Mitochondrial | phosphatidyl glycerol phosphate [mitochondrion] <=> phosphatidyl glycerol phosphate [cytosol] | several | - | - | -
PAPtl: Adenosine 3', 5'-Bisphosphate Lysosome Transport | adenosine 3',5'-bismonophosphate [lysosome] => adenosine 3',5'-bismonophosphate [cytosol] | several | - | - | -
HMR_2564 | 5,8,11,14,17-eicosapentenoic acid [cytosol] <=> 5,8,11,14,17-eicosapentenoic acid [nucleus] | several | - | - | -
HMR_2575 | 5,8,11,14,17-eicosapentenoic acid [cytosol] <=> 5,8,11,14,17-eicosapentenoic acid [peroxisome] | several | - | - | -
HMR_6430 | 13'-carboxy-alpha-tocotrienol [endoplasmic reticulum] => 13'-carboxy-alpha-tocotrienol [cytosol] | several | - | - | -
HMR_6431 | 13'-carboxy-alpha-tocotrienol [cytosol] => 13'-carboxy-alpha-tocotrienol [mitochondrion] | several | - | - | -
SSQ23EPXtrc: Transport of squalene 2,3-epoxide to the cytosol | s squalene 2 3 epoxide c30h50o [endoplasmic reticulum] <=> squalene 2,3-epoxide [cytosol] | several | - | - | -
CU22t: Copper transport (uniport) | copper [extracellular space] => copper [cytosol] | several | - | 100754404 or 100689094 | -
CUATPase: Copper ATPase, golgi | atp c10h12n5o13p3 [cytosol] + copper [cytosol] + h2o [cytosol] => adp c10h12n5o10p2 [cytosol] + copper [extracellular space] + H+ [extracellular space] + phosphate [cytosol] | several | - | 100689242 or 100770719 | -
KHte | H+ [cytosol] + potassium [extracellular space] <=> H+ [extracellular space] + potassium [cytosol] | several | - | - | -
r1492: Utilized transport | potassium [cytosol] => potassium [extracellular space] | several | - | (100770058 and 100764394) or (100770058 and 100769198) or (100764690 and 100764394) or (100764690 and 100769198) | -
MG2t: Mg influx via ion channel | magnesium [extracellular space] => magnesium [cytosol] | several | - | 100771631 or 100752689 | -
MG2t4e: magnesium efflux, sodium dependent | magnesium [cytosol] + sodium [extracellular space] => magnesium [extracellular space] + sodium [cytosol] | several | - | 100756335 | -
MG2tg: magnesium transport (uniport), golgi | magnesium [cytosol] => magnesium [Golgi apparatus] | several | - | 100764155 | -
MG2t4g: magnesium efflux, sodium dependent, golgi | magnesium [Golgi apparatus] + sodium [cytosol] => magnesium [cytosol] + sodium [Golgi apparatus] | several | - | 100771510 | -
MG2tm: magnesium transport (uniport), mitochondria | magnesium [cytosol] => magnesium [mitochondrion] | several | - | 100759806 | -
MG2t4m: magnesium efflux, sodium dependent, mitochondria | magnesium [mitochondrion] + sodium [cytosol] => magnesium [cytosol] + sodium (1+) [mitochondrion] | several | - | 100762387 | -
RIBFLVte: release of riboflavin into the portal blood. | atp c10h12n5o13p3 [cytosol] + h2o [cytosol] + riboflavin c17h20n4o6 [cytosol] => adp c10h12n5o10p2 [cytosol] + H+ [cytosol] + phosphate [cytosol] + riboflavin c17h20n4o6 [extracellular space] | several | - | 100759942 or 100755690 | -
RIBFLVt6: riboflavin transport inout via proton symport | H+ [extracellular space] + riboflavin c17h20n4o6 [extracellular space] => H+ [cytosol] + riboflavin c17h20n4o6 [cytosol] | several | - | 100755690 or 100759942 | -